SRR9220417.asm1 (Gibbons-Lab/2021_microbiome_course_data): Reactions with no subsystem
Organism: an organism or community that the file does not name
20 reactions and 14 genes.

1. Aryl alcohol dehydrogenase (AALDH)
   NADH + Phenylacetaldehyde <=> NAD+ + Phenylethyl alcohol  (cytosol)

2. Arginine deiminase (ARGDI_1)
   L-Arginine + H2O => L-Citrulline + H+ + Ammonia  (cytosol)
   Genes: k141_102_1

3. L-aspartate oxidase (deaminating; oxaloacetate) (ASPO5_2)
   L-Aspartate + H2O + O2 => Hydrogen peroxide + H+ + Ammonia + Oxaloacetate  (cytosol)
   Genes: k141_43_22

4. Carbamate kinase (CBMK4)
   ATP + CO2 + Ammonia => ADP + Carbamoyl phosphate + H+  (cytosol)
   Genes: k141_111_9

5. CTP synthase (NH3) (CTPS1_2)
   ATP + Ammonia + UTP => ADP + CTP + H+ + Phosphate  (cytosol)
   Genes: k141_98_6

6. Biomass reaction (Growth)
   0.000223 10-Formyltetrahydrofolate + 0.513689 L-Alanine + 0.000223 S-Adenosyl-L-methionine + 0.295792 L-Arginine + 0.241055 L-Asparagine + 0.241055 L-Aspartate + 54.1248 ATP + 0.005205 Calcium + 0.005205 Chloride + 0.000576 CoA + 0.0001 Co2+ + 0.133508 CTP + 0.000709 Copper + 0.09158 L-Cysteine + 0.026166 DATP + 0.027017 DCTP + 0.027017 DGTP + 0.026166 DTTP + 0.000223 FAD + 0.006715 Fe2+ + 0.007808 Iron (Fe3+) + 0.26316 L-Glutamine + 0.26316 L-Glutamate + 0.612638 Glycine + 0.215096 GTP + 48.6015 H2O + 0.094738 L-Histidine + 0.290529 L-Isoleucine + 0.195193 Potassium + 0.450531 L-Leucine + 0.343161 L-Lysine + 0.153686 L-Methionine + 0.008675 Magnesium + 0.000223 5,10-Methylenetetrahydrofolate + 0.000691 Manganese + 0.0001 Menaquinol 8 + 0.001831 NAD+ + 0.000447 NADP+ + 0.185265 L-Phenylalanine + 0.221055 L-Proline + 0.000223 Pyridoxal 5'-phosphate + 0.000223 Riboflavin C17H20N4O6 + 0.215792 L-Serine + 0.004338 Sulfate + 0.000223 5,6,7,8-Tetrahydrofolate + 0.000223 Thiamine diphosphate + 0.253687 L-Threonine + 0.056843 L-Tryptophan + 0.137896 L-Tyrosine + 0.1 Undecaprenyl-diphospho-N-acetylmuramoyl-(N-acetylglucosamine)-L-ala-D-glu-meso-2,6-diaminopimeloyl-D-ala-D-ala + 0.144104 UTP + 0.423162 L-Valine + 0.000341 Zinc => 53.95 ADP + 53.95 H+ + 53.9457 Phosphate + 0.773903 Diphosphate  (cytosol)

7. Cysteine lyase (nadph) (CYSLY3)
   L-Cysteine + H+ + NADPH => L-Alanine + Hydrogen sulfide + NADP+  (cytosol)
   Genes: k141_71_3

8. 1 4 dihydroxy 2 naphthoate octaprenyltransferase (DHNAOT_1)
   1,4-Dihydroxy-2-naphthoate + NAD+ + All-trans-Octaprenyl diphosphate => 2-Demethylmenaquinone 8 + CO2 + NADH + Diphosphate  (cytosol)

9. FGFT
   N2-Formyl-N1-(5-phospho-D-ribosyl)glycinamide + 2 H+ + 5,6,7,8-Tetrahydrofolate => N1-(5-Phospho-D-ribosyl)glycinamide + H2O + 5,10-Methenyltetrahydrofolate  (cytosol)
   Genes: k141_20_21

10. Fumarate reductase NADH (FRDx)
   Fumarate + H+ + NADH => NAD+ + Succinate  (cytosol)
   Genes: k141_33_2

11. Glutamine synthetase (GLNS_1)
   ATP + L-Glutamate + Ammonia => ADP + L-Glutamine + Phosphate  (cytosol)
   Genes: k141_53_7

12. Glutamyl tRNA synthetase (GLUTRS_2)
   ATP + L-Glutamate + TRNA (Glu) => AMP + L-Glutamyl-tRNA(Glu) + Diphosphate  (cytosol)
   Genes: k141_63_19

13. Histidinol dehydrogenase (HISTDa_1)
   L-Histidinol + NAD+ => 2 H+ + L-Histidinal + NADH  (cytosol)
   Genes: k141_67_4

14. Histidinal dehydrogenase (HISTDb_1)
   H2O + L-Histidinal + NAD+ => H+ + L-Histidine + NADH  (cytosol)
   Genes: k141_67_4

15. 2C-methyl-D-erythritol 2,4 cyclodiphosphate dehydratase (FRDX) (MECDPDH3_syn)
   2-C-methyl-D-erythritol 2,4-cyclodiphosphate + 2 Reduced ferredoxin + H+ => 2 Oxidized ferredoxin + 1-hydroxy-2-methyl-2-(E)-butenyl 4-diphosphate + H2O  (cytosol)
   Genes: k141_64_59

16. NADH peroxidase (NADHPO), EC 1.11.1.1
   Hydrogen peroxide + H+ + NADH => 2 H2O + NAD+  (cytosol)
   Genes: k141_104_22 or k141_86_20

17. NADH oxidase (NOX), EC 1.6.3.1, 1.6.3.3
   H+ + NADH + O2 => Hydrogen peroxide + NAD+  (cytosol)
   Genes: k141_86_19 and k141_86_20

18. PDC
   2-(alpha-Hydroxyethyl)thiamine diphosphate <=> Acetaldehyde + Thiamine diphosphate  (cytosol)

19. Urease (UREA_1)
   H2O + Urea => CO2 + 2 Ammonia  (cytosol)

20. Anthranilate synthase (NH3) (ANSN)
   Chorismate + Ammonia => Anthranilate + H2O + Pyruvate  (cytosol)